Cardiolipin Biosynthesis CL(18:0/22:5(4Z,7Z,10Z,13Z,16Z)/22:5(4Z,7Z,10Z,13Z,16Z)/16:1(9Z)) (SMP0093779, PW094800)

Organism: Rattus norvegicus
Category: Metabolic

Summary:
Cardiolipin (CL) is an important component of the inner mitochondrial membrane where it constitutes about 20% of the total lipid composition. It is essential for the optimal function of numerous enzymes that are involved in mitochondrial energy metabolism (Wikipedia). Cardiolipin biosynthesis occurs mainly in the mitochondria, but there also exists an alternative synthesis route for CDP-diacylglycerol that takes place in the endoplasmic reticulum. This second route may supplement this pathway. All membrane-localized enzymes are coloured dark green in the image. First, dihydroxyacetone phosphate (or glycerone phosphate) from glycolysis is used by the cytosolic enzyme glycerol-3-phosphate dehydrogenase [NAD(+)] to synthesize sn-glycerol 3-phosphate. Second, the mitochondrial outer membrane enzyme glycerol-3-phosphate acyltransferase esterifies an acyl-group to the sn-1 position of sn-glycerol 3-phosphate to form 1-acyl-sn-glycerol 3-phosphate (lysophosphatidic acid or LPA). Third, the enzyme 1-acyl-sn-glycerol-3-phosphate acyltransferase converts LPA into phosphatidic acid (PA or 1,2-diacyl-sn-glycerol 3-phosphate) by esterifying an acyl-group to the sn-2 position of the glycerol backbone. PA is then transferred to the inner mitochondrial membrane to continue cardiolipin synthesis. Fourth, magnesium-dependent phosphatidate cytidylyltransferase catalyzes the conversion of PA into CDP-diacylglycerol. Fifth, CDP-diacylglycerol--glycerol-3-phosphate 3-phosphatidyltransferase synthesizes phosphatidylglycerophosphate (PGP). Sixth, phosphatidylglycerophosphatase and protein-tyrosine phosphatase dephosphorylates PGP to form phosphatidylglycerol (PG). Last, cardiolipin synthase catalyzes the synthesis of cardiolipin by transferring a phosphatidyl group from a second CDP-diacylglycerol to PG. It requires a divalent metal cation cofactor.

Proteins:
Phosphatidate cytidylyltransferase (Cds2, G3V8W2); Phosphatidylglycerophosphatase and protein-tyrosine phosphatase 1 (Ptpmt1, G3V7B6); CDP-diacylglycerol--glycerol-3-phosphate 3-phosphatidyltransferase (Pgs1, D4A5W8); Cardiolipin synthase (CMP-forming) (Crls1, Q5U2V5); Glycerol-3-phosphate dehydrogenase [NAD(+)] (Gpd1l, D3ZAP9); Glycerol-3-phosphate acyltransferase 2, mitochondrial (Gpat2, D3ZI76); 1-acylglycerol-3-phosphate O-acyltransferase 1

Metabolites:
CDP-DG(18:0/22:5(4Z,7Z,10Z,13Z,16Z)); CDP-DG(22:5(4Z,7Z,10Z,13Z,16Z)/16:1(9Z)); CL(18:0/22:5(4Z,7Z,10Z,13Z,16Z)/22:5(4Z,7Z,10Z,13Z,16Z)/16:1(9Z)); Coenzyme A; Cytidine monophosphate; Cytidine triphosphate; Dihydroxyacetone phosphate; Glycerol 3-phosphate; Hydrogen Ion; LPA(18:0/0:0); NAD; NADH; Osbondoyl-CoA; PA(18:0/22:5(4Z,7Z,10Z,13Z,16Z)); PG(18:0/22:5(4Z,7Z,10Z,13Z,16Z)); PGP(18:0/22:5(4Z,7Z,10Z,13Z,16Z)); Phosphate; Pyrophosphate; Stearoyl-CoA; Water

Reactions and transport:
1. NADH + Dihydroxyacetone phosphate + Hydrogen Ion => NAD + Glycerol 3-phosphate; enzyme: Glycerol-3-phosphate dehydrogenase [NAD(+)], cytoplasmic (Gpd1l)
2. Stearoyl-CoA + Glycerol 3-phosphate => Coenzyme A + LPA(18:0/0:0); enzyme: Glycerol-3-phosphate acyltransferase 2, mitochondrial (Gpat2)
3. Osbondoyl-CoA + LPA(18:0/0:0) => Coenzyme A + PA(18:0/22:5(4Z,7Z,10Z,13Z,16Z)); enzyme: 1-acylglycerol-3-phosphate O-acyltransferase 1
4. Transport: PA(18:0/22:5(4Z,7Z,10Z,13Z,16Z)) [Mitochondrial Outer Membrane] => PA(18:0/22:5(4Z,7Z,10Z,13Z,16Z)) [Mitochondrial Inner Membrane]
5. Cytidine triphosphate + PA(18:0/22:5(4Z,7Z,10Z,13Z,16Z)) => CDP-DG(18:0/22:5(4Z,7Z,10Z,13Z,16Z)) + Pyrophosphate; enzyme: Phosphatidate cytidylyltransferase (Cds2); EC 2.7.7.41
6. CDP-DG(18:0/22:5(4Z,7Z,10Z,13Z,16Z)) + Glycerol 3-phosphate => Cytidine monophosphate + PGP(18:0/22:5(4Z,7Z,10Z,13Z,16Z)); enzyme: CDP-diacylglycerol--glycerol-3-phosphate 3-phosphatidyltransferase (Pgs1); EC 2.7.8.5
7. Water + PGP(18:0/22:5(4Z,7Z,10Z,13Z,16Z)) => PG(18:0/22:5(4Z,7Z,10Z,13Z,16Z)) + Phosphate; enzyme: Phosphatidylglycerophosphatase and protein-tyrosine phosphatase 1 (Ptpmt1)
8. CDP-DG(22:5(4Z,7Z,10Z,13Z,16Z)/16:1(9Z)) + PG(18:0/22:5(4Z,7Z,10Z,13Z,16Z)) => Cytidine monophosphate + CL(18:0/22:5(4Z,7Z,10Z,13Z,16Z)/22:5(4Z,7Z,10Z,13Z,16Z)/16:1(9Z)); enzyme: Cardiolipin synthase (CMP-forming) (Crls1)

Linked pathways:
Glycolysis via Dihydroxyacetone phosphate